C5-Branched dibasic acid metabolism in Legionella lansingensis
Subsystem of 45067.5 (emmamglass/ProbioticsAndWomensHealth), a genome-scale metabolic model of Legionella lansingensis. It holds 4 reactions and 4 genes.
The model file names no subsystems; reactions are grouped by the subsystem or pathway that their identifiers have in BiGG, VMH, KEGG or MetaCyc, so a group may be only a fragment of its pathway.

- Itaconate + ATP + CoA <=> Itaconyl-CoA + ADP + Phosphate in the cytosol. Itaconate--CoA ligase (ADP-forming) (EC 6.2.1.5), encoded by llg:44548918_02444 or llg:44548918_02443.
- Succinyl-CoA + Itaconate <=> Succinate + Itaconyl-CoA in the cytosol. Succinyl-CoA:citramalate CoA-transferase (EC 2.8.3.20, 2.8.3.7), encoded by llg:44548918_02119.
- S-Citramalate + Succinyl-CoA <=> Succinate + L-Citramalyl-CoA in the cytosol. Succinyl-CoA:citramalate CoA-transferase (EC 2.8.3.7), encoded by llg:44548918_02119.
- L-Citramalyl-CoA <=> Pyruvate + Acetyl-CoA in the cytosol. (3S)-Citramalyl-Coa Pyruvate-Lyase (Acetyl-Coa-Forming) (EC 4.1.3.24, 4.1.3.25), encoded by llg:44548918_02118.